One subsystem of AGORA2 Alistipes sp cv1 ERR1022444, a genome-scale metabolic model of Alistipes sp cv1 ERR1022444, version 2.01: 14 reactions and 18 genes.

1. 1,4-beta-D-Glucan glucohydrolase, EC 3.2.1.21
   cellobiose + H2O -> 2 D-glucose  (cytosol)
   Genes: Alistipes_sp_cv1_ERR1022444.RAST.CDS.696 or Alistipes_sp_cv1_ERR1022444.RAST.CDS.5459 or Alistipes_sp_cv1_ERR1022444.RAST.CDS.2220 or Alistipes_sp_cv1_ERR1022444.RAST.CDS.227 or Alistipes_sp_cv1_ERR1022444.RAST.CDS.278

2. cellobiose phosphorylase, EC 2.4.1.20
   cellobiose + phosphate <-> D-Glucose 1-phosphate + D-glucose  (cytosol)
   Genes: Alistipes_sp_cv1_ERR1022444.RAST.CDS.1718

3. Maltodextrin phosphorylase (maltopentaose), EC 2.4.1.1
   maltopentaose + phosphate <-> D-Glucose 1-phosphate + Maltotetraose  (cytosol)
   Genes: Alistipes_sp_cv1_ERR1022444.RAST.CDS.901 or Alistipes_sp_cv1_ERR1022444.RAST.CDS.996 or Alistipes_sp_cv1_ERR1022444.RAST.CDS.4270

4. Maltodextrin phosphorylase (maltohexaose), EC 2.4.1.1
   Maltohexaose + phosphate <-> D-Glucose 1-phosphate + maltopentaose  (cytosol)
   Genes: Alistipes_sp_cv1_ERR1022444.RAST.CDS.901 or Alistipes_sp_cv1_ERR1022444.RAST.CDS.4270 or Alistipes_sp_cv1_ERR1022444.RAST.CDS.996

5. Amylomaltase (maltopentaose), EC 2.4.1.25
   Maltose + maltopentaose -> D-glucose + Maltohexaose  (cytosol)
   Genes: Alistipes_sp_cv1_ERR1022444.RAST.CDS.1000 or Alistipes_sp_cv1_ERR1022444.RAST.CDS.1029 or Alistipes_sp_cv1_ERR1022444.RAST.CDS.2149

6. Maltose phosphorylase, EC 2.4.1.8
   Maltose + phosphate <-> beta D-Glucose 1-phosphate + D-glucose  (cytosol)
   Genes: Alistipes_sp_cv1_ERR1022444.RAST.CDS.996 or Alistipes_sp_cv1_ERR1022444.RAST.CDS.4270 or Alistipes_sp_cv1_ERR1022444.RAST.CDS.901

7. Amylomaltase (maltohexaose), EC 2.4.1.25
   Maltose + Maltohexaose -> D-glucose + maltoheptaose  (cytosol)
   Genes: Alistipes_sp_cv1_ERR1022444.RAST.CDS.1029 or Alistipes_sp_cv1_ERR1022444.RAST.CDS.1000 or Alistipes_sp_cv1_ERR1022444.RAST.CDS.2149

8. Amylomaltase (maltotetraose), EC 2.4.1.25
   Maltose + Maltotetraose -> D-glucose + maltopentaose  (cytosol)
   Genes: Alistipes_sp_cv1_ERR1022444.RAST.CDS.2149 or Alistipes_sp_cv1_ERR1022444.RAST.CDS.1000 or Alistipes_sp_cv1_ERR1022444.RAST.CDS.1029

9. maltodextrin phosphorylase
   Maltotetraose + phosphate -> D-Glucose 1-phosphate + maltotriose  (cytosol)
   Genes: Alistipes_sp_cv1_ERR1022444.RAST.CDS.901 or Alistipes_sp_cv1_ERR1022444.RAST.CDS.996 or Alistipes_sp_cv1_ERR1022444.RAST.CDS.4270

10. Amylomaltase (maltotriose), EC 2.4.1.25
   Maltose + maltotriose -> D-glucose + Maltotetraose  (cytosol)
   Genes: Alistipes_sp_cv1_ERR1022444.RAST.CDS.1029 or Alistipes_sp_cv1_ERR1022444.RAST.CDS.1000 or Alistipes_sp_cv1_ERR1022444.RAST.CDS.2149

11. beta-fructofuranosidase, EC 3.2.1.26
   H2O + Sucrose 6-phosphate -> D-Fructose + D-Glucose 6-phosphate  (cytosol)
   Genes: Alistipes_sp_cv1_ERR1022444.RAST.CDS.3799

12. Alpha-Glucosidase, EC 3.2.1.20
   H2O + Maltose -> 2 D-glucose  (cytosol)
   Genes: Alistipes_sp_cv1_ERR1022444.RAST.CDS.1376 or Alistipes_sp_cv1_ERR1022444.RAST.CDS.1595

13. maltose O-acetyltransferase, EC 2.3.1.79
   Acetyl-CoA + Maltose <-> Acetyl-maltose + CoA  (cytosol)
   Genes: Alistipes_sp_cv1_ERR1022444.RAST.CDS.5978 or Alistipes_sp_cv1_ERR1022444.RAST.CDS.4721

14. Alpha, Alpha-Trehalase, EC 3.2.1.28
   H2O + Trehalose -> 2 D-glucose  (cytosol)
   Genes: Alistipes_sp_cv1_ERR1022444.RAST.CDS.3566

Genes: Alistipes_sp_cv1_ERR1022444.RAST.CDS.1029, Alistipes_sp_cv1_ERR1022444.RAST.CDS.1000, Alistipes_sp_cv1_ERR1022444.RAST.CDS.2149, Alistipes_sp_cv1_ERR1022444.RAST.CDS.696, Alistipes_sp_cv1_ERR1022444.RAST.CDS.5459, Alistipes_sp_cv1_ERR1022444.RAST.CDS.2220, Alistipes_sp_cv1_ERR1022444.RAST.CDS.227, Alistipes_sp_cv1_ERR1022444.RAST.CDS.278, Alistipes_sp_cv1_ERR1022444.RAST.CDS.1718, Alistipes_sp_cv1_ERR1022444.RAST.CDS.3799, Alistipes_sp_cv1_ERR1022444.RAST.CDS.1376, Alistipes_sp_cv1_ERR1022444.RAST.CDS.1595, Alistipes_sp_cv1_ERR1022444.RAST.CDS.5978, Alistipes_sp_cv1_ERR1022444.RAST.CDS.4721, Alistipes_sp_cv1_ERR1022444.RAST.CDS.901, Alistipes_sp_cv1_ERR1022444.RAST.CDS.996, Alistipes_sp_cv1_ERR1022444.RAST.CDS.4270, Alistipes_sp_cv1_ERR1022444.RAST.CDS.3566

Subsystem: Starch and sucrose metabolism